O-glycan degradation in Klebsiella pneumoniae subsp pneumoniae KPNIH2
Subsystem of AGORA2 Klebsiella pneumoniae subsp pneumoniae KPNIH2, a genome-scale metabolic model of Klebsiella pneumoniae subsp pneumoniae KPNIH2, version 2.01. It holds 5 reactions and 7 genes.
Reactions are grouped by the subsystem they have in other AGORA2 strains.

1. GD1b synthase (GD1BS)
   CMP-N-acetyl-beta-neuraminate(2-) + ganglioside GM1 <-> CMP + GD1b + proton  (cytoplasm)
   Genes: WP_004151341.1 or KPNIH2_RS22320

2. GD2 synthase (GD2S)
   N-Acetyl-D-galactosaminyl-1,4-beta-N-acetylneuraminyl-2,3-alpha-D- galactosyl-1,4-beta-D-glucosylceramide + CMP-N-acetyl-beta-neuraminate(2-) <-> CMP + GD2 + proton  (cytoplasm)
   Genes: KPNIH2_RS22320 or WP_004151341.1

3. GQ1 synthase (GQ1S)
   CMP-N-acetyl-beta-neuraminate(2-) + GT1a <-> CMP + GQ1 + proton  (cytoplasm)
   Genes: KPNIH2_RS22320 or WP_004151341.1

4. GT1b synthase (GT1BS)
   CMP-N-acetyl-beta-neuraminate(2-) + N-acetylneuraminosyl-D-galactosyl-N-acetyl-D-galactosaminyl-(N-acetylneuraminosyl)-D-galactosyl-D-glucosylceramide dianion <-> CMP + GT1b + proton  (cytoplasm)
   Genes: KPNIH2_RS22320 or WP_004151341.1

5. Sialidase, Cytosol (Neu2) (NEU23)
   GT1b + Water -> N-acetylneuraminate + GD1b  (cytoplasm)
   Genes: KPNIH2_RS12915 or WP_004151964.1 or WP_002912825.1 or KPNIH2_RS14050 or KPNIH2_RS20580

Genes: WP_004151341.1, KPNIH2_RS22320, KPNIH2_RS12915, WP_004151964.1, WP_002912825.1, KPNIH2_RS14050, KPNIH2_RS20580